Alanine, aspartate and glutamate metabolism in an organism or community that the file does not name
Subsystem of S14_minglc_871_04-11-2021 (andreas-wagner-uzh/community-assembly-2022), a genome-scale metabolic model of an organism or community that the file does not name. It holds 3 reactions.
The model file names no subsystems; reactions are grouped by the subsystem or pathway that their identifiers have in BiGG, VMH, KEGG or MetaCyc, so a group may be only a fragment of its pathway.

- L-Alanine + glx => Pyruvate + Glycine in the cytosol. L-Alanine:glyoxylate aminotransferase, no gene assigned.
- L-Aspartate => NH3 + fum in the cytosol. L-Aspartate ammonia-lyase, no gene assigned.
- H2O + O2 + D-Aspartate => NH3 + H2O2 + Oxaloacetate in the cytosol. D-Aspartate:oxygen oxidoreductase (deaminating), no gene assigned.